Path2Models BMID000000142239: Cysteine and methionine metabolism
Organism: Prevotella dentalis (strain ATCC 49559 / DSM 3688 / JCM 13448 / NCTC 12043 / ES 2772)
25 reactions and 20 genes.
The model assigns no subsystems; reactions are grouped by the KEGG pathway of their KEGG reaction, so a group may be only a fragment of its pathway. Arrows are two-way because the pipeline did not curate directions.

1. ATP:L-aspartate 4-phosphotransferase, EC 2.7.2.4
   ATP + L-aspartate(1-) <=> 4-phosphonato-L-aspartic acid(2-) + ADP  (intracellular)
   Genes: Prede_0596 or Prede_2299

2. L-Aspartate-4-semialdehyde:NADP+ oxidoreductase (phosphorylating), EC 1.2.1.11
   H(+) + 4-phosphonato-L-aspartic acid(2-) + NADPH <=> L-aspartate 4-semialdehyde + NADP(+) + phosphate  (intracellular)
   Genes: Prede_1060

3. L-Homoserine:NAD+ oxidoreductase, EC 1.1.1.3
   H(+) + NADH(2-) + L-aspartate 4-semialdehyde <=> L-homoserine zwitterion + NAD(+)  (intracellular)
   Genes: Prede_2299

4. L-homoserine:NADP+ oxidoreductase, EC 1.1.1.3
   H(+) + L-aspartate 4-semialdehyde + NADPH <=> L-homoserine zwitterion + NADP(+)  (intracellular)
   Genes: Prede_2299

5. Succinyl-CoA:L-homoserine O-succinyltransferase, EC 2.3.1.46
   CoA + O-succinyl-L-homoserinate(1-) <=> L-homoserine zwitterion + succinyl-CoA(5-)  (intracellular)
   Genes: Prede_2089

6. Methylthioadenosine methylthioribohydrolase, EC 3.2.2.16, 3.2.2.9
   adenine + 5-S-methyl-5-thio-alpha-D-ribofuranose <=> 5'-S-methyl-5'-thioadenosine + H2O  (intracellular)
   Genes: Prede_2703

7. L-cystathionine L-homocysteine-lyase (deaminating; pyruvate-forming), EC 4.4.1.8
   H2O + L-cystathionine dizwitterion <=> homocysteine zwitterion + NH4(+) + pyruvate  (intracellular)
   Genes: Prede_0191 or Prede_1613

8. 5-Methyltetrahydrofolate:L-homocysteine S-methyltransferase, EC 2.1.1.13, 2.1.1.14
   L-methionine zwitterion + (6S)-5,6,7,8-tetrahydrofolate <=> homocysteine zwitterion + 5-methyltetrahydrofolate(2-)  (intracellular)
   Genes: Prede_0762

9. S-(5-deoxy-D-ribos-5-yl)-L-homocysteine homocysteine-lyase [(4S)-4,5-dihydroxypentan-2,3-dione-forming], EC 4.4.1.21
   homocysteine zwitterion + (S)-4,5-dihydroxypentane-2,3-dione <=> S-(5-deoxy-D-ribos-5-yl)-L-homocysteine zwitterion  (intracellular)
   Genes: Prede_2704

10. S-Adenosyl-L-homocysteine homocysteinylribohydrolase, EC 3.2.2.9
   adenine + S-(5-deoxy-D-ribos-5-yl)-L-homocysteine zwitterion <=> S-adenosyl-L-homocysteine + H2O  (intracellular)
   Genes: Prede_2703

11. S-Adenosyl-L-methionine:L-homocysteine S-methyltransferase, EC 2.1.1.-, 2.1.1.10
   H(+) + S-adenosyl-L-homocysteine + L-methionine zwitterion <=> homocysteine zwitterion + S-adenosyl-L-methionine  (intracellular)
   Genes: Prede_0762

12. ATP:L-methionine S-adenosyltransferase, EC 2.5.1.6
   H2O + ATP + L-methionine zwitterion <=> diphosphate(3-) + S-adenosyl-L-methionine + phosphate  (intracellular)
   Genes: Prede_1329

13. O-acetyl-L-homoserine:hydrogen sulfide S-(3-amino-3-carboxypropyl)transferase, EC 2.5.1.49, 4.2.99.10, 4.2.99.8
   O-acetyl-L-homoserine zwitterion + hydrogen sulfide <=> homocysteine zwitterion + acetate  (intracellular)
   Genes: Prede_1612 or Prede_2343

14. O3-acetyl-L-serine:hydrogen-sulfide 2-amino-2-carboxyethyltransferase, EC 2.5.1.47, 2.5.1.49, 2.5.1.65, 4.2.99.8
   acetate + L-cysteine zwitterion <=> O-acetyl-L-serine zwitterion + hydrogen sulfide  (intracellular)
   Genes: Prede_0975

15. acetyl-CoA:L-serine O-acetyltransferase, EC 2.3.1.30
   CoA + O-acetyl-L-serine zwitterion <=> acetyl-CoA(4-) + L-serine  (intracellular)
   Genes: Prede_1100 or Prede_1701 or Prede_2112 or Prede_2208

16. L-Serine hydro-lyase, EC 4.3.1.17
   2-aminoacrylic acid + H2O <=> L-serine  (intracellular)
   Genes: Prede_0918

17. L-Cysteine hydrogen-sulfide-lyase (deaminating; pyruvate-forming), EC 4.1.99.1, 4.4.1.1, 4.4.1.8
   H2O + L-cysteine zwitterion <=> H(+) + NH4(+) + pyruvate + hydrogen sulfide  (intracellular)
   Genes: Prede_0191 or Prede_1613

18. L-Cystine L-Cysteine-lyase (deaminating), EC 4.4.1.1, 4.4.1.8
   H2O + L-cystine zwitterion <=> NH4(+) + pyruvate + 3-disulfanyl-L-alanine zwitterion  (intracellular)
   Genes: Prede_0191 or Prede_1613

19. O-acetyl-L-homoserine acetate-lyase (L-homocysteine forming), EC 2.5.1.49
   H(+) + thioredoxin + trioxidosulfanidosulfate(1-) + O-acetyl-L-homoserine zwitterion <=> homocysteine zwitterion + thioredoxin disulfide + acetate + HSO(3)(-)  (intracellular)
   Genes: Prede_1612 or Prede_2343

20. Trimethylaminoacetate:L-homosysteine S-methyltransferase, EC 2.1.1.5
   homocysteine zwitterion + betaine <=> N,N-dimethylglycine zwitterion + L-methionine zwitterion  (intracellular)
   Genes: Prede_0762

21. 5-Methyltetrahydropteroyltri-L-glutamate:L-homocysteine S-methyltransferase, EC 2.1.1.14
   homocysteine zwitterion + 5-methyltetrahydropteroyltri-L-glutamate(4-) <=> tetrahydropteroyltri-L-glutamate(4-) + L-methionine zwitterion  (intracellular)
   Genes: Prede_0762

22. L-cysteate:2-oxoglutarate aminotransferase, EC 2.6.1.1
   2-oxoglutarate + L-cysteate(1-) <=> 3-sulfonatopyruvate(2-) + L-glutamate  (intracellular)
   Genes: Prede_0298 or Prede_0536

23. 3-sulfino-L-alanine:2-oxoglutarate aminotransferase, EC 2.6.1.-, 2.6.1.1
   2-oxoglutarate + 3-sulfino-L-alanine <=> 3-sulfinyl-pyruvate + L-glutamate  (intracellular)
   Genes: Prede_0298 or Prede_0536

24. L-Cysteine:2-oxoglutarate aminotransferase, EC 2.6.1.1, 2.6.1.3
   2-oxoglutarate + L-cysteine zwitterion <=> 3-mercaptopyruvate + L-glutamate  (intracellular)
   Genes: Prede_0298 or Prede_0536

25. L-cysteine:2-oxoglutarate aminotransferase, EC 2.6.1.1
   2-oxoglutarate + L-cysteine zwitterion <=> 3-mercaptopyruvate + glutamate(1-)  (intracellular)
   Genes: Prede_0298 or Prede_0536

Genes: Prede_0596, Prede_2299, Prede_1060, Prede_2703, Prede_0762, Prede_0191, Prede_1613, Prede_1329, Prede_2704, Prede_0975, Prede_1100, Prede_1701, Prede_2112, Prede_2208, Prede_0918, Prede_0298, Prede_0536, Prede_2089, Prede_1612, Prede_2343